Path2Models BMID000000140246: Selenocompound metabolism
Organism: Rhodopseudomonas palustris (strain BisA53)
9 reactions and 24 genes.
The model assigns no subsystems; reactions are grouped by the KEGG pathway of their KEGG reaction, so a group may be only a fragment of its pathway. Arrows are two-way because the pipeline did not curate directions.

1. Hydrogen selenide:NADP+ oxidoreductase, EC 1.8.1.2, 1.8.1.9
   2 H(+) + 3 H2O + 3 NADP(+) + hydrogen selenide ⇌ 5 H(+) + selenous acid + 3 NADPH  (intracellular)
   Genes: RPE_1478 or RPE_3643 or RPE_3964 or RPE_4494

2. R09367
   H(+) + selenous acid + 4 glutathione ⇌ glutathione disulfide(2-) + 3 H2O + selenodiglutathione(2-)  (intracellular)

3. L-selenocysteine selenide-lyase (L-alanine-forming), EC 4.4.1.16
   H(+) + L-alanine zwitterion + an oxidized electron acceptor + hydrogen selenide ⇌ AH2 + L-selenocysteine zwitterion  (intracellular)
   Genes: RPE_2964 or RPE_3186 or MetaCyc_GHR9_2997_MONOMER or MetaCyc_GHR9_3219_MONOMER

4. ATP:selenate adenylyltransferase, EC 2.7.7.4
   2 H(+) + selenic acid + ATP ⇌ 2 H(+) + diphosphate(3-) + adenosine 5'-phosphoselenate  (intracellular)
   Genes: RPE_0333 or RPE_0334 or RPE_1761 or RPE_1762 or MetaCyc_GHR9_337_MONOMER or MetaCyc_GHR9_1779_MONOMER

5. Selenomethionine:tRNAMet ligase (AMP-forming), EC 6.1.1.10
   diphosphate(3-) + AMP + Sem-tRNA(Met) ⇌ L-selenomethionine + ATP + tRNA(Met)  (intracellular)
   Genes: RPE_2867

6. 5-methyltetrahydropteroyltri-L-glutamate:L-selenohomocysteine Se-methyltransferase, EC 2.1.1.13, 2.1.1.14
   5 H(+) + L-selenomethionine + tetrahydropteroyltri-L-glutamate(4-) ⇌ 5 H(+) + selenohomocysteine + 5-methyltetrahydropteroyltri-L-glutamate(4-)  (intracellular)
   Genes: RPE_2301 or RPE_3169 or RPE_3773 or RPE_4209 or MetaCyc_GHR9_2320_MONOMER or MetaCyc_GHR9_3202_MONOMER or MetaCyc_GHR9_4249_MONOMER

7. Selenocystathionine L-homocysteine-lyase (deaminating), EC 4.4.1.8
   2 H(+) + NH4(+) + pyruvate + selenohomocysteine ⇌ 2 H(+) + L-selenocystathionine + H2O  (intracellular)
   Genes: RPE_2728 or MetaCyc_GHR9_2755_MONOMER

8. Se-methyl-L-selenocysteine methaneselenol-lyase (deaminating; pyruvate-forming), EC 4.4.1.16
   H2O + Se-methyl-L-selenocysteine zwitterion ⇌ NH4(+) + pyruvate + methylselenol  (intracellular)
   Genes: RPE_2964 or RPE_3186

9. methaneselenol:NADP+ oxidoreductase, EC 1.8.1.9
   2 H2O + 2 NADP(+) + methylselenol ⇌ 2 H(+) + Methylselenic acid + 2 NADPH  (intracellular)
   Genes: RPE_1478 or RPE_3643 or RPE_3964 or RPE_4494